Fatty acid synthesis in Lactobacillus amylovorus GRL 1112
Subsystem of AGORA 1.03 Lactobacillus amylovorus GRL 1112, a genome-scale metabolic model of Lactobacillus amylovorus GRL 1112. It holds 76 reactions and 1 gene.

reaction | equation | compartment | EC | gene rule | PMID
3-oxoacyl-[acyl-carrier-protein] reductase (n-C10:0) | 3-Oxodecanoyl-[acyl-carrier protein] + H+ + NADPH ⇌ (R)-3-Hydroxydecanoyl-[acyl-carrier protein] + NADP+ | cytosol | 1.1.1.100, 2.3.1.-, 2.3.1.85 | g.3001.peg.1011 | -
10-methyl-3-oxo-undecanoyl-ACPNADP+ oxidoreductase | 10-methyl-3-oxo-undecanoyl-ACP + H+ + NADPH ⇌ 10-methyl-3-hydroxy-undecanoyl-ACP + NADP+ | cytosol | - | g.3001.peg.1011 | -
3-oxoacyl-[acyl-carrier-protein] reductase (n-C12:0) | 3-Oxododecanoyl-[acyl-carrier protein] + H+ + NADPH ⇌ (R)-3-Hydroxydodecanoyl-[acyl-carrier protein] + NADP+ | cytosol | 1.1.1.100, 2.3.1.-, 2.3.1.85 | g.3001.peg.1011 | -
12-methyl-3-oxo-tridecanoyl-ACPNADP+ oxidoreductase | 12-methyl-3-oxo-tridecanoyl-ACP + H+ + NADPH ⇌ 12-methyl-3-hydroxy-tridecanoyl-ACP + NADP+ | cytosol | - | g.3001.peg.1011 | -
3-oxoacyl-[acyl-carrier-protein] reductase (n-C14:0) | 3-Oxotetradecanoyl-[acyl-carrier protein] + H+ + NADPH ⇌ (R)-3-Hydroxytetradecanoyl-[acyl-carrier protein] + NADP+ | cytosol | 1.1.1.100, 2.3.1.-, 2.3.1.85 | g.3001.peg.1011 | -
14-methyl-3-oxo-pentadecanoyl-ACPNADP+ oxidoreductase | 14-methyl-3-oxo-pentadecanoyl-ACP + H+ + NADPH ⇌ 14-methyl-3-hydroxy-pentadecanoyl-ACP + NADP+ | cytosol | - | g.3001.peg.1011 | -
3-oxoacyl-[acyl-carrier-protein] reductase (n-C16:0) | 3-Oxohexadecanoyl-[acyl-carrier protein] + H+ + NADPH ⇌ R-3-hydroxypalmitoyl-[acyl-carrier protein] + NADP+ | cytosol | 1.1.1.100, 2.3.1.-, 2.3.1.85 | g.3001.peg.1011 | -
3-oxoacyl-[acyl-carrier-protein] reductase (n-C18:0) | 3-Oxooctadecanoyl-[acyl-carrier protein] + H+ + NADPH ⇌ (R)-3-Hydroxyoctadecanoyl-[acyl-carrier protein] + NADP+ | cytosol | 1.1.1.100 | g.3001.peg.1011 | -
3-oxoacyl-[acyl-carrier-protein] reductase (n-C4:0) | Acetoacetyl-ACP + H+ + NADPH ⇌ (3R)-3-Hydroxyacyl-[acyl-carrier protein] + NADP+ | cytosol | 1.1.1.100 | g.3001.peg.1011 | -
4-methyl-3-oxo-pentanoyl-ACPNADP+ oxidoreductase | 4-methyl-3-oxo-pentanoyl-ACP + H+ + NADPH ⇌ 4-methyl-3-hydroxy-pentanoyl-ACP + NADP+ | cytosol | - | g.3001.peg.1011 | -
3-oxoacyl-[acyl-carrier-protein] reductase (n-C6:0) | 3-Oxohexanoyl-[acyl-carrier protein] + H+ + NADPH ⇌ (R)-3-Hydroxyhexanoyl-[acyl-carrier protein] + NADP+ | cytosol | 1.1.1.100, 2.3.1.-, 2.3.1.85 | g.3001.peg.1011 | -
6-methyl-3-oxo-heptanoyl-ACPNADP+ oxidoreductase | 6-methyl-3-oxo-heptanoyl-ACP + H+ + NADPH ⇌ 6-methyl-3-hydroxy-heptanoyl-ACP + NADP+ | cytosol | - | g.3001.peg.1011 | -
3-oxoacyl-[acyl-carrier-protein] reductase (n-C8:0) | 3-Oxooctanoyl-[acyl-carrier protein] + H+ + NADPH ⇌ (R)-3-Hydroxyoctanoyl-[acyl-carrier protein] + NADP+ | cytosol | 1.1.1.100, 2.3.1.-, 2.3.1.85 | g.3001.peg.1011 | -
8-methyl-3-oxo-nonanoyl-ACPNADP+ oxidoreductase | 8-methyl-3-oxo-nonanoyl-ACP + H+ + NADPH ⇌ 8-methyl-3-hydroxy-nonanoyl-ACP + NADP+ | cytosol | - | g.3001.peg.1011 | -
3-methylbutanoyl-ACPmalonyl-[acyl-carrier-protein] C-acyltransferase (decarboxylating) | 3-methylbutanoyl-ACP,isovaleryl-ACP + H+ + Malonyl-[acyl-carrier protein] → 5-methyl-3-oxo-hexanoyl-ACP + acyl carrier protein + CO2 | cytosol | - | unknown gene | -
5-methyl-3-oxo-hexanoyl-ACPNADP+ oxidoreductase | 5-methyl-3-oxo-hexanoyl-ACP + H+ + NADPH ⇌ 5-methyl-3-hydroxy-hexanoyl-ACP + NADP+ | cytosol | - | g.3001.peg.1011 | -
5-methyl-3-hydroxy-hexanoyl-ACP hydro-lyase | 5-methyl-3-hydroxy-hexanoyl-ACP → 5-methyl-trans-hex-2-enoyl-ACP + H2O | cytosol | - | unknown gene | -
5mthex2eACP[c][e]:nad[c]P+ oxidoreductase (A-specific) | 5-methyl-trans-hex-2-enoyl-ACP + H+ + NADPH → 5-methyl-hexanoyl-ACP + NADP+ | cytosol | - | unknown gene | -
5-methyl-hexanoyl-ACPmalonyl-[acyl-carrier-protein] C-acyltransferase (decarboxylating) | 5-methyl-hexanoyl-ACP + H+ + Malonyl-[acyl-carrier protein] → 7-methyl-3-oxo-octanoyl-ACP + acyl carrier protein + CO2 | cytosol | - | unknown gene | -
7-methyl-3-oxo-octanoyl-ACPNADP+ oxidoreductase | 7-methyl-3-oxo-octanoyl-ACP + H+ + NADPH ⇌ 7-methyl-3-hydroxy-octanoyl-ACP + NADP+ | cytosol | - | g.3001.peg.1011 | -
7-methyl-3-hydroxy-octanoyl-ACP hydro-lyase | 7-methyl-3-hydroxy-octanoyl-ACP → 7-methyl-trans-oct-2-enoyl-ACP + H2O | cytosol | - | unknown gene | -
7mtoct2eACP[c][e]:nad[c]P+ oxidoreductase (A-specific) | 7-methyl-trans-oct-2-enoyl-ACP + H+ + NADPH → 7-methyl-octanoyl-ACP + NADP+ | cytosol | - | unknown gene | -
7-methyl-octanoyl-ACPmalonyl-[acyl-carrier-protein] C-acyltransferase (decarboxylating) | 7-methyl-octanoyl-ACP + H+ + Malonyl-[acyl-carrier protein] → 9-methyl-3-oxo-decanoyl-ACP + acyl carrier protein + CO2 | cytosol | - | unknown gene | -
9-methyl-3-oxo-decanoyl-ACPNADP+ oxidoreductase | 9-methyl-3-oxo-decanoyl-ACP + H+ + NADPH ⇌ 9-methyl-3-hydroxy-decanoyl-ACP + NADP+ | cytosol | - | g.3001.peg.1011 | -
9-methyl-3-hydroxy-decanoyl-ACP hydro-lyase | 9-methyl-3-hydroxy-decanoyl-ACP → 9-methyl-trans-dec-2-enoyl-ACP + H2O | cytosol | - | unknown gene | -
9-methyl-trans-dec-2-enoyl-ACPNAD+ oxidoreductase (A-specific) | 9-methyl-trans-dec-2-enoyl-ACP + H+ + NADH → 9-methyl-decanoyl-ACP + NAD+ | cytosol | - | unknown gene | -
9-methyl-decanoyl-ACPmalonyl-[acyl-carrier-protein] C-acyltransferase (decarboxylating) | 9-methyl-decanoyl-ACP + H+ + Malonyl-[acyl-carrier protein] → 11-methyl-3-oxo-dodecanoyl-ACP + acyl carrier protein + CO2 | cytosol | - | unknown gene | -
11-methyl-3-oxo-dodecanoyl-ACPNADP+ oxidoreductase | 11-methyl-3-oxo-dodecanoyl-ACP + H+ + NADPH ⇌ 11-methyl-3-hydroxy-dodecanoyl-ACP + NADP+ | cytosol | - | g.3001.peg.1011 | -
11-methyl-3-hydroxy-dodecanoyl-ACP hydro-lyase | 11-methyl-3-hydroxy-dodecanoyl-ACP → 11-methyl-trans-dodec-2-enoyl-ACP + H2O | cytosol | - | unknown gene | -
11-methyl-trans-dodec-2-enoyl-ACPNAD+ oxidoreductase (A-specific) | 11-methyl-trans-dodec-2-enoyl-ACP + H+ + NADH → 11-methyl-dodecanoyl-ACP + NAD+ | cytosol | - | unknown gene | -
11-methyl-dodecanoyl-ACPmalonyl-[acyl-carrier-protein] C-acyltransferase (decarboxylating) | 11-methyl-dodecanoyl-ACP + H+ + Malonyl-[acyl-carrier protein] → 13-methyl-3-oxo-tetra-decanoyl-ACP + acyl carrier protein + CO2 | cytosol | - | unknown gene | -
13-methyl-3-oxo-tetra-decanoyl-ACPNADP+ oxidoreductase | 13-methyl-3-oxo-tetra-decanoyl-ACP + H+ + NADPH ⇌ 13-methyl-3-hydroxy-tetra-decanoyl-ACP + NADP+ | cytosol | - | g.3001.peg.1011 | -
13-methyl-3-hydroxy-tetra-decanoyl-ACP hydro-lyase | 13-methyl-3-hydroxy-tetra-decanoyl-ACP → 13-methyl-trans-tetra-dec-2-enoyl-ACP + H2O | cytosol | - | unknown gene | -
13-methyl-trans-tetra-dec-2-enoyl-ACPNAD+ oxidoreductase (A-specific) | 13-methyl-trans-tetra-dec-2-enoyl-ACP + H+ + NADH → 13-methyl-tetra-decanoyl-ACP + NAD+ | cytosol | - | unknown gene | -
13-methyl-tetra-decanoyl-ACPmalonyl-[acyl-carrier-protein] C-acyltransferase (decarboxylating) | 13-methyl-tetra-decanoyl-ACP + H+ + Malonyl-[acyl-carrier protein] → 15-methyl-3-oxo-hexa-decanoyl-ACP + acyl carrier protein + CO2 | cytosol | - | unknown gene | -
15-methyl-3-oxo-hexa-decanoyl-ACPNADP+ oxidoreductase | 15-methyl-3-oxo-hexa-decanoyl-ACP + H+ + NADPH ⇌ 15-methyl-3-hydroxy-hexa-decanoyl-ACP + NADP+ | cytosol | - | g.3001.peg.1011 | -
15-methyl-3-hydroxy-hexa-decanoyl-ACP hydro-lyase | 15-methyl-3-hydroxy-hexa-decanoyl-ACP → 15-methyl-trans-hexa-dec-2-enoyl-ACP + H2O | cytosol | - | unknown gene | -
15mtpalm2eACP[c][e]:nad[c]P+ oxidoreductase (A-specific) | 15-methyl-trans-hexa-dec-2-enoyl-ACP + H+ + NADPH → 15-methyl-hexa-decanoyl-ACP + NADP+ | cytosol | - | unknown gene | -
acyl-[acyl-carrier-protein] synthetase  (n-C18:0) | acyl carrier protein + ATP + octadecanoate (n-C18:0) → AMP + Octadecanoyl-ACP (n-C18:0ACP) + Diphosphate | cytosol | 6.2.1.20 | - | -
acyl-[acyl-carrier-protein] synthetase  (n-C12:0) | acyl carrier protein + ATP + laurate → AMP + Dodecanoyl-ACP (n-C12:0ACP) + Diphosphate | cytosol | 6.2.1. | - | -
4-methyl-3-oxo-hexanoyl-ACPmalonyl-[acyl-carrier-protein] C-acyltransferase (decarboxylating) | 2-methylbutanoyl-ACP,2-methylbutyryl-ACP + H+ + Malonyl-[acyl-carrier protein] → 4-methyl-3-oxo-hexanoyl-ACP + acyl carrier protein + CO2 | cytosol | - | unknown gene | -
4-methyl-3-oxo-hexanoyl-ACPNADP+ oxidoreductase | 4-methyl-3-oxo-hexanoyl-ACP + H+ + NADPH ⇌ 4-methyl-3-hydroxy-hexanoyl-ACP + NADP+ | cytosol | - | g.3001.peg.1011 | -
4-methyl-3-hydroxy-hexanoyl-ACP hydro-lyase | 4-methyl-3-hydroxy-hexanoyl-ACP → 4-methyl-trans-hex-2-enoyl-ACP + H2O | cytosol | - | unknown gene | -
4mthex2eACP[c][e]:nad[c]P+ oxidoreductase (A-specific) | 4-methyl-trans-hex-2-enoyl-ACP + H+ + NADPH → 4-methyl-hexanoyl-ACP + NADP+ | cytosol | - | unknown gene | -
4-methyl-hexanoyl-ACPmalonyl-[acyl-carrier-protein] C-acyltransferase (decarboxylating) | 4-methyl-hexanoyl-ACP + H+ + Malonyl-[acyl-carrier protein] → 6-methyl-3-oxo-octanoyl-ACP + acyl carrier protein + CO2 | cytosol | - | unknown gene | -
6-methyl-3-oxo-octanoyl-ACPNADP+ oxidoreductase | 6-methyl-3-oxo-octanoyl-ACP + H+ + NADPH ⇌ 6-methyl-3-hydroxy-octanoyl-ACP + NADP+ | cytosol | - | g.3001.peg.1011 | -
6-methyl-3-hydroxy-octanoyl-ACP hydro-lyase | 6-methyl-3-hydroxy-octanoyl-ACP → 6-methyl-trans-oct-2-enoyl-ACP + H2O | cytosol | - | unknown gene | -
6-methyl-trans-oct-2-enoyl-ACPNAD+ oxidoreductase (A-specific) | 6-methyl-trans-oct-2-enoyl-ACP + H+ + NADH → 6-methyl-octanoyl-ACP + NAD+ | cytosol | - | unknown gene | -
6-methyl-octanoyl-ACPmalonyl-[acyl-carrier-protein] C-acyltransferase (decarboxylating) | 6-methyl-octanoyl-ACP + H+ + Malonyl-[acyl-carrier protein] → 8-methyl-3-oxo-decanoyl-ACP + acyl carrier protein + CO2 | cytosol | - | unknown gene | -
8-methyl-3-oxo-decanoyl-ACPNADP+ oxidoreductase | 8-methyl-3-oxo-decanoyl-ACP + H+ + NADPH ⇌ 8-methyl-3-hydroxy-decanoyl-ACP + NADP+ | cytosol | - | g.3001.peg.1011 | -
8-methyl-3-hydroxy-decanoyl-ACP hydro-lyase | 8-methyl-3-hydroxy-decanoyl-ACP → 8-methyl-trans-dec-2-enoyl-ACP + H2O | cytosol | - | unknown gene | -
8-methyl-trans-dec-2-enoyl-ACPNAD+ oxidoreductase (A-specific) | 8-methyl-trans-dec-2-enoyl-ACP + H+ + NADH → 8-methyl-decanoyl-ACP + NAD+ | cytosol | - | unknown gene | -
8-methyl-decanoyl-ACPmalonyl-[acyl-carrier-protein] C-acyltransferase (decarboxylating) | 8-methyl-decanoyl-ACP + H+ + Malonyl-[acyl-carrier protein] → 10-methyl-3-oxo-dodecanoyl-ACP + acyl carrier protein + CO2 | cytosol | - | unknown gene | -
10-methyl-3-oxo-dodecanoyl-ACPNADP+ oxidoreductase | 10-methyl-3-oxo-dodecanoyl-ACP + H+ + NADPH ⇌ 10-methyl-3-hydroxy-dodecanoyl-ACP + NADP+ | cytosol | - | g.3001.peg.1011 | -
10-methyl-3-hydroxy-dodecanoyl-ACP hydro-lyase | 10-methyl-3-hydroxy-dodecanoyl-ACP → 10-methyl-trans-dodec-2-enoyl-ACP + H2O | cytosol | - | unknown gene | -
10mtddec2eACP[c][e]:nad[c]P+ oxidoreductase (A-specific) | 10-methyl-trans-dodec-2-enoyl-ACP + H+ + NADPH → 10-methyl-dodecanoyl-ACP + NADP+ | cytosol | - | unknown gene | -
10-methyl-dodecanoyl-ACPmalonyl-[acyl-carrier-protein] C-acyltransferase (decarboxylating) | 10-methyl-dodecanoyl-ACP + H+ + Malonyl-[acyl-carrier protein] → 12-methyl-3-oxo-tetra-decanoyl-ACP + acyl carrier protein + CO2 | cytosol | - | unknown gene | -
12-methyl-3-oxo-tetra-decanoyl-ACPNADP+ oxidoreductase | 12-methyl-3-oxo-tetra-decanoyl-ACP + H+ + NADPH ⇌ 12-methyl-3-hydroxy-tetra-decanoyl-ACP + NADP+ | cytosol | - | g.3001.peg.1011 | -
12-methyl-3-hydroxy-tetra-decanoyl-ACP hydro-lyase | 12-methyl-3-hydroxy-tetra-decanoyl-ACP → 12-methyl-trans-tetra-dec-2-enoyl-ACP + H2O | cytosol | - | unknown gene | -
12-methyl-trans-tetra-dec-2-enoyl-ACPNAD+ oxidoreductase (A-specific) | 12-methyl-trans-tetra-dec-2-enoyl-ACP + H+ + NADH → 12-methyl-tetra-decanoyl-ACP + NAD+ | cytosol | - | unknown gene | -
12-methyl-tetra-decanoyl-ACPmalonyl-[acyl-carrier-protein] C-acyltransferase (decarboxylating) | 12-methyl-tetra-decanoyl-ACP + H+ + Malonyl-[acyl-carrier protein] → 14-methyl-3-oxo-hexa-decanoyl-ACP + acyl carrier protein + CO2 | cytosol | - | unknown gene | -
14-methyl-3-oxo-hexa-decanoyl-ACPNADP+ oxidoreductase | 14-methyl-3-oxo-hexa-decanoyl-ACP + H+ + NADPH ⇌ 14-methyl-3-hydroxy-hexa-decanoyl-ACP + NADP+ | cytosol | - | g.3001.peg.1011 | -
14-methyl-3-hydroxy-hexa-decanoyl-ACP hydro-lyase | 14-methyl-3-hydroxy-hexa-decanoyl-ACP → 14-methyl-trans-hexa-dec-2-enoyl-ACP + H2O | cytosol | - | unknown gene | -
14mtpalm2eACP[c][e]:nad[c]P+ oxidoreductase (A-specific) | 14-methyl-trans-hexa-dec-2-enoyl-ACP + H+ + NADPH → 14-methyl-hexa-decanoyl-ACP + NADP+ | cytosol | - | unknown gene | -
enoyl-[acyl-carrier-protein] reductase (NADH) (n-C10:0) | H+ + NADH + trans-Dec-2-enoyl-[acyl-carrier protein] → Decanoyl-ACP (n-C10:0ACP) + NAD+ | cytosol | 2.3.1.- | - | -
enoyl-[acyl-carrier-protein] reductase (NADH) (n-C12:0) | H+ + NADH + trans-Dodec-2-enoyl-[acyl-carrier protein] → Dodecanoyl-ACP (n-C12:0ACP) + NAD+ | cytosol | 2.3.1.- | - | -
enoyl-[acyl-carrier-protein] reductase (NADH) (n-C12:1) | H+ + NADH + trans-3-cis-5-dodecenoyl-[acyl-carrier protein] → cis-dodec-5-enoyl-[acyl-carrier protein] (n-C12:1) + NAD+ | cytosol | 1.3.1.9 | - | -
enoyl-[acyl-carrier-protein] reductase (NADH) (n-C14:0) | H+ + NADH + trans-Tetradec-2-enoyl-[acyl-carrier protein] → Myristoyl-ACP (n-C14:0ACP) + NAD+ | cytosol | 2.3.1.- | - | -
enoyl-[acyl-carrier-protein] reductase (NADH) (n-C14:1) | H+ + NADH + trans-3-cis-7-myristoleoyl-[acyl-carrier protein] → NAD+ + cis-tetradec-7-enoyl-[acyl-carrier protein] (n-C14:1) | cytosol | 1.3.1.9 | - | -
enoyl-[acyl-carrier-protein] reductase (NADH) (n-C16:0) | H+ + NADH + trans-Hexadec-2-enoyl-[acyl-carrier protein] → NAD+ + Palmitoyl-ACP (n-C16:0ACP) | cytosol | 1.3.1.9 | - | -
enoyl-[acyl-carrier-protein] reductase (NADH) (n-C16:1) | H+ + NADH + trans-3-cis-9-palmitoleoyl-[acyl-carrier protein] → cis-hexadec-9-enoyl-[acyl-carrier protein] (n-C16:1) + NAD+ | cytosol | 1.3.1.9 | - | -
enoyl-[acyl-carrier-protein] reductase (NADH) (n-C18:0) | H+ + NADH + trans-octadec-2-enoyl-[acyl-carrier protein] → NAD+ + Octadecanoyl-ACP (n-C18:0ACP) | cytosol | 1.3.1.9 | - | -
enoyl-[acyl-carrier-protein] reductase (NADH) (n-C18:1) | H+ + NADH + trans-3-cis-11-vacceoyl-[acyl-carrier protein] → NAD+ + cis-octadec-11-enoyl-[acyl-carrier protein] (n-C18:1) | cytosol | 1.3.1.9 | - | -
enoyl-[acyl-carrier-protein] reductase (NADH) (n-C4:0) | But-2-enoyl-[acyl-carrier protein] + H+ + NADH → Butyryl-ACP (n-C4:0ACP) + NAD+ | cytosol | 2.3.1.- | - | -
enoyl-[acyl-carrier-protein] reductase (NADH) (n-C6:0) | H+ + NADH + trans-Hex-2-enoyl-[acyl-carrier protein] → Hexanoyl-ACP (n-C6:0ACP) + NAD+ | cytosol | 2.3.1.- | - | -
enoyl-[acyl-carrier-protein] reductase (NADH) (n-C8:0) | H+ + NADH + trans-Oct-2-enoyl-[acyl-carrier protein] → NAD+ + Octanoyl-ACP (n-C8:0ACP) | cytosol | 2.3.1.- | - | -